NT5003 (franciscozorrilla/melanie_screen_GEMs): NAD Metabolism
Organism: an organism or community that the file does not name
5 reactions and 7 genes.
The model file names no subsystems; reactions are grouped by the subsystem or pathway that their identifiers have in BiGG, VMH, KEGG or MetaCyc, so a group may be only a fragment of its pathway.

1. Nicotinate-mononucleotide adenylyltransferase, EC 6.3.5.1
   ATP + Deamino-NAD+ + L-Glutamine + H2O => AMP + L-Glutamate + H+ + NAD+ + Diphosphate  (cytosol)
   Genes: NZ_CP069563_1_4078

2. Nicotinamide ribonucleotide phosphohydrolase, EC 3.1.3.5
   H2O + NMN => Phosphate + N Ribosylnicotinamide C11H15N2O5  (cytosol)
   Genes: NZ_CP069563_1_2305 or NZ_CP069563_1_2306 or NZ_CP069563_1_4273 or NZ_CP069563_1_539

3. Purine nucleoside phosphorylase, EC 2.4.2.1
   Phosphate + N Ribosylnicotinamide C11H15N2O5 <=> H+ + Nicotinamide + Alpha-D-Ribose 1-phosphate  (cytosol)
   Genes: NZ_CP069563_1_1787 or NZ_CP069563_1_3815

4. Nucleotide phosphatase, EC 2.4.2.1
   H+ + Nicotinate + Alpha-D-Ribose 1-phosphate => Phosphate + Nicotinate D-ribonucleoside  (cytosol)
   Genes: NZ_CP069563_1_3815

5. Nicotinate D-ribonucleotide synthase (ATP), EC 2.7.1.173
   ATP + Nicotinate D-ribonucleoside => ADP + H+ + Nicotinate D-ribonucleotide  (cytosol)
   Genes: NZ_CP069563_1_2305 or NZ_CP069563_1_2306 or NZ_CP069563_1_4273 or NZ_CP069563_1_539

Genes: NZ_CP069563_1_4078, NZ_CP069563_1_2305, NZ_CP069563_1_2306, NZ_CP069563_1_4273, NZ_CP069563_1_539, NZ_CP069563_1_3815, NZ_CP069563_1_1787